De Novo Triacylglycerol Biosynthesis TG(a-25:0/i-22:0/i-22:0) (SMP0107234, PW108275)

Organism: Rattus norvegicus
Category: Metabolic

Summary:
A triglyceride (TG, triacylglycerol, TAG, or triacylglyceride) is an ester derived from glycerol and three fatty acids. Triglycerides are the main constituents of body fat in humans and other animals, as well as vegetable fat. They are also present in the blood to enable the bidirectional transference of adipose fat and blood glucose from the liver, and are a major component of human skin oils (Wikipedia). De novo biosynthesis of triglycerides is also known as the phosphatidic acid pathway, and it is mainly associated with the liver and adipose tissue. All membrane-localized enzymes are coloured dark green in the image. First, dihydroxyacetone phosphate (or glycerone phosphate) from glycolysis is used by the cytosolic enzyme glycerol-3-phosphate dehydrogenase [NAD(+)] to synthesize sn-glycerol 3-phosphate. Second, the mitochondrial outer membrane enzyme glycerol-3-phosphate acyltransferase esterifies an acyl-group to the sn-1 position of sn-glycerol 3-phosphate to form 1-acyl-sn-glycerol 3-phosphate (lysophosphatidic acid or LPA). The next three steps are localized to the endoplasmic reticulum membrane. The enzyme 1-acyl-sn-glycerol-3-phosphate acyltransferase converts LPA into phosphatidic acid (1,2-diacyl-sn-glycerol 3-phosphate) by esterifying an acyl-group to the sn-2 position of the glycerol backbone. Next, magnesium-dependent phosphatidate phosphatase catalyzes the conversion of phosphatidic acid into diacylglycerol. Last, the enzyme diacylglycerol O-acyltransferase synthesizes triacylglycerol from diacylglycerol and a fatty acyl-CoA.

Reactions:
1. NADH + Dihydroxyacetone phosphate + Hydrogen Ion => NAD + Glycerol 3-phosphate; enzyme: Glycerol-3-phosphate dehydrogenase [NAD(+)], cytoplasmic (Gpd1l)
2. Anteisopentacosanoyl-CoA + Glycerol 3-phosphate => Coenzyme A + LPA(a-25:0/0:0); enzyme: Glycerol-3-phosphate acyltransferase 2, mitochondrial (Gpat2)
3. Transport: LPA(a-25:0/0:0) [Mitochondrial Outer Membrane] => LPA(a-25:0/0:0) [Endoplasmic Reticulum Membrane]
4. LPA(a-25:0/0:0) + Isodocosanoyl-CoA => Coenzyme A + PA(a-25:0/i-22:0); enzyme: 1-acylglycerol-3-phosphate O-acyltransferase 1
5. Water + PA(a-25:0/i-22:0) => DG(a-25:0/i-22:0/0:0) + Phosphate; enzyme: Lipin 2
6. DG(a-25:0/i-22:0/0:0) + Isodocosanoyl-CoA => TG(a-25:0/i-22:0/i-22:0) + Coenzyme A; enzyme: Diacylglycerol O-acyltransferase (Dgat1)

Linked pathways:
Glycolysis via Dihydroxyacetone phosphate

Proteins:
Glycerol-3-phosphate dehydrogenase [NAD(+)] (Gpd1l, D3ZAP9); Glycerol-3-phosphate acyltransferase 2, mitochondrial (Gpat2, D3ZI76); 1-acylglycerol-3-phosphate O-acyltransferase 1; Lipin 2; Diacylglycerol O-acyltransferase 1 (Dgat1, Q9ERM3)

Metabolites:
Anteisopentacosanoyl-CoA; Coenzyme A; DG(a-25:0/i-22:0/0:0); Dihydroxyacetone phosphate; Glycerol 3-phosphate; Hydrogen Ion; Isodocosanoyl-CoA; LPA(a-25:0/0:0); NAD; NADH; PA(a-25:0/i-22:0); Phosphate; TG(a-25:0/i-22:0/i-22:0); Water